Pentose and glucuronate interconversions - Halorubrum sp. 2020YC2
KEGG pathway hazz00040
Organism: Halorubrum sp. 2020YC2 (Prokaryotes > Archaea > Methanobacteriota > Halorubrum)
Genes are placed on KEGG's reference pathway by orthology. The organism may not use every step.
Class: Metabolism > Carbohydrate metabolism

## Reactions
  UDP-glucose <=> UDP-glucuronate. UDP-glucose + H2O + 2 NAD+ <=> UDP-glucuronate + 2 NADH + 2 H+ (R00286, EC 1.1.1.22). Catalysed by UDPglucose 6-dehydrogenase: KI388_04340.
  D-Xylose => D-Xylono-1,4-lactone. D-Xylose + NADP+ <=> D-Xylono-1,4-lactone + NADPH + H+ (R12643, EC 1.1.1.424). Catalysed by D-xylose 1-dehydrogenase (NADP+, D-xylono-1,4-lactone-forming): KI388_12275.
  D-Xylono-1,4-lactone => D-Xylonate. D-Xylono-1,4-lactone + H2O <=> D-Xylonate (R02428, EC 3.1.1.68). Catalysed by D-xylono/L-arabinono-1,4-lactonase: KI388_05525.
  4-Deoxy-L-threo-hex-4-enopyranuronate <=> 5-Dehydro-4-deoxy-D-glucuronate (R13196, EC 4.2.99.25). Catalysed by unsaturated pyranuronate lyase: KI388_11000.
